AGORA2 Helicobacter pylori Puno135: Alanine and aspartate metabolism
Organism: Helicobacter pylori Puno135
10 reactions and 10 genes.
Reactions are grouped by the subsystem they have in other AGORA2 strains.

1. L-alanine dehydrogenase, EC 1.4.1.1
   L-alanine + H2O + NAD+ => H+ + NADH + Ammonium + Pyruvate  (cytoplasm)
   Genes: 1055529.4.1547.peg

2. Alanine Racemase, EC 5.1.1.1
   L-alanine <=> D-alanine  (cytoplasm)
   Genes: 1055529.4.927.peg

3. D-alanine--D-alanine ligase (EC 6.3.2.4)
   2 D-alanine + ATP => ADP + D-Alanyl-D-alanine + H+ + phosphate  (cytoplasm)

4. D-Amino acid dehydrogenase, EC 1.4.99.1
   D-alanine + FAD + H2O => FADH2 + Ammonium + Pyruvate  (cytoplasm)
   Genes: HPPN135_RS04565

5. Argininosuccinate Lyase, EC 4.3.2.1
   N(omega)-(L-Arginino)succinate <=> L-arginine + Fumarate  (cytoplasm)
   Genes: 1055529.4.1127_25.peg

6. L Aspartate ammonia ligase ADP forming, irreversible
   L-aspartate + ATP + Ammonium => ADP + L-asparagine + H+ + phosphate  (cytoplasm)
   Genes: WP_001197169.1

7. L-Asparagine:hydroxylamine gamma-aspartyltransferase
   L-asparagine + H+ + Hydroxylamine <=> L-Aspartylhydroxamate + Ammonium  (cytoplasm)
   Genes: WP_000117354.1

8. L-Asparagine Amidohydrolase / Cyanoamino Acid Metabolism / Nitrogen Metabolism Ec:3.5.1.1 Ec:3.5.1.38
   L-asparagine + H2O => L-aspartate + Ammonium  (cytoplasm)
   Genes: 1055529.4.701_15.peg

9. L-aspartase, EC 4.3.1.1
   L-aspartate => Fumarate + Ammonium  (cytoplasm)
   Genes: HPPN135_RS03120 or WP_001217480.1

10. Aspartate Transaminase, EC 2.6.1.1
   2-Oxoglutarate + L-aspartate <=> L-glutamate + Oxaloacetate  (cytoplasm)
   Genes: 1055529.4.655.peg